Taurine and hypotaurine metabolism in Arabidopsis thaliana
Subsystem of Arabidopsis (sysbiolux/ISB705MetabolicNetworkModeling), a genome-scale metabolic model of Arabidopsis thaliana. It holds 3 reactions and 1 gene.
The model file names no subsystems; reactions are grouped by the subsystem or pathway that their identifiers have in BiGG, VMH, KEGG or MetaCyc, so a group may be only a fragment of its pathway.

1. glutamate decarboxylase 2 (GAD 2)
   L-Cysteate → CO2_c + Taurine  (cytosol)

2. gamma-glutamyltranspeptidase family protein
   (5-L-Glutamyl)-peptide + Taurine → 5-L-Glutamyl-taurine + Peptide  (cytosol)
   Genes: GGT1

3. glutamate decarboxylase 2 (GAD 2)
   3-Sulfino-L-alanine → CO2_c + Hypotaurine  (cytosol)